AGORA2 Escherichia coli DEC10A, a genome-scale metabolic model of Escherichia coli DEC10A: subsystems with one or two reactions

Toluene degradation
- (Hydroxymethylphenyl)succinyl-CoA + NAD+ <=> Benzoylsuccinyl-CoA + H+ + NADH in the cytosol. (3S)-3-Hydroxyacyl-CoA:NAD+ oxidoreductase, encoded by BD17_RS15945 or BD17_RS23575.
- 4-Methylmuconolactone <=> 3-Methylmuconolactone in the cytosol. 4-Carboxymethyl-4-methylbut-2-en-1,4-olide methylmutase, encoded by WP_001295318.1.

Carbon fixation pathways in prokaryotes
- 3-hydroxypropanoyl-CoA(4-) <=> H2O + acryloyl-CoA(4-) in the cytosol. 3-Hydroxypropionyl-CoA hydro-lyase, encoded by (BD17_RS15945 or BD17_RS23575) or (BD17_RS12625 or WP_001069467.1).

Glycine, serine and threonine metabolism
- 2-Aminobut-2-enoate + H2O <=> 2-Oxobutanoate + Ammonium in the cytosol. 2-Aminobut-2-enoate aminohydrolase (spontaneous), encoded by BD17_RS13155 or WP_001128238.1.

Heparan sulfate degradation
- beta-D-Glucuronyl-1,3-D-galactosylproteoglycan + UDP-N-acetyl-alpha-D-glucosamine(2-) <=> alpha-N-Acetyl-D-glucosaminyl-(1->4)-beta-D-glucuronosyl-(1->3)- beta-D-galactosyl-(1->3)-beta-D-galactosyl-(1->4)-beta-D- xylos... <Preview truncated at 128 characters> + H+ + UDP in the cytosol. 4IV-alpha-N-acetyl-D-glucosaminyltransferase, encoded by WP_000016559.1.
- H2O + Lactulose => D-Fructose + D-Galactose in the cytosol. B-galactosidase (Lactulose), encoded by 868180.3.448_12.peg.

Atrazine degradation
- Biuret + H2O <=> Allophanate + Ammonium in the cytosol. biuret amidohydrolase, encoded by WP_000114986.1 or BD17_RS21380.
- Biuret + H2O + H+ <=> CO2 + Ammonium + Urea in the cytosol. Biuret amidohydrolase, encoded by WP_000114986.1 or BD17_RS21380.

Transport, extracellular
- Benzamide [extracellular space] <=> Benzamide [periplasm]. Benzamide diffusion extracellular to periplasm, no gene assigned.

C5-branched dibasic acid metabolism
- (3S)-Citryl-CoA <=> Acetyl-CoA + H+ + Oxaloacetate in the cytosol. (3S)-citryl-CoA oxaloacetate-lyase (acetyl-CoA-forming), encoded by WP_000478703.1 or WP_000756837.1 or BD17_RS07530.

Oxidative phosphorylation
- 2 Ferrocytochrome C + Hydrogen peroxide + 2 H+ => 2 Ferricytochrome c + 2 H2O in the cytosol. Cytochrome c peroxidase (EC 1.11.1.5), encoded by WP_000784821.1.
- H2O + Diphosphate => H+ + 2 phosphate in the cytosol. Inorganic Diphosphatase (EC 3.6.1.1), encoded by WP_000055075.1 or BD17_RS26970.

Steroid metabolism
- 25(S)-trihydroxycoprostanoyl-CoA + NAD+ <=> 3a,7a-Dihydroxy-5b-24-oxocholestanoyl-CoA + H+ + NADH in the cytosol. 3alpha,7alpha,24-trihydroxy-5beta-cholestanoyl-CoA oxidoreductase (NAD), encoded by BD17_RS23575 or BD17_RS15945.
- 11-deoxycorticosterone <=> 20-Hydroxy-3-oxopregn-4-en-21-al in the cytosol. 11-Deoxycorticosterone ketol-isomerase, encoded by BD17_RS18505 or WP_000724147.1.

Biosynthesis of siderophore group nonribosomal peptides
- H2O + Isochorismate => 2,3-Dihydro-2,3-dihydroxybenzoate + Pyruvate in the cytosol. isochorismatase (EC 3.3.2.1), encoded by BD17_RS03740.
- 2,3-Dihydro-2,3-dihydroxybenzoate + NAD+ <=> 2,3-Dihydroxybenzoate + H+ + NADH in the cytosol. 2,3-dihydro-2,3-dihydroxybenzoate dehydrogenase (EC 1.3.1.28), encoded by BD17_RS03745.

Nicotine degradation
- 2,3-Dimethylmalate <=> Propionate + Pyruvate in the cytosol. 2,3-Dimethylmalate pyruvate-lyase, encoded by WP_000639996.1.

Primary amine metabolism
- FAD + H2O + trimethylamine => FADH2 + H+ + Trimethylamine N-oxide in the cytosol. NADH:trimethylamine-N-oxide oxidoreductase, irreversible, encoded by BD17_RS12805 or BD17_RS08095.
- 2 H+ + NADH + Trimethylamine N-oxide => H2O + NAD+ + trimethylamine in the cytosol. NADH:trimethylamine-N-oxide oxidorductase, irreversible, encoded by BD17_RS12805 or BD17_RS08095.

Diterpenoid biosynthesis
- 2-Oxoglutarate + Gibberellin A9 + O2 <=> CO2 + Gibberellin A4 + Succinate in the cytosol. (Gibberellin-9),2-oxoglutarate:oxygen oxidoreductase (3beta-hydroxylating), encoded by WP_000004043.1.
- 2-Oxoglutarate + Gibberellin 20 + O2 => CO2 + Gibberellin 1 + Succinate in the cytosol. (Gibberellin-20),2-oxoglutarate:oxygen oxidoreductase (3beta-hydroxylating), encoded by WP_000004043.1.

tRNA Charging
- L-Glutamyl-tRNA(Glu) + H+ + NADPH => L-Glutamate 1-semialdehyde + NADP+ + tRNA (Glu) in the cytosol. glutamyl-tRNA reductase (EC 1.2.1.70), encoded by WP_000173200.1 or BD17_RS08930.
- ATP + L-glutamate + tRNA (Glu) => AMP + L-Glutamyl-tRNA(Glu) + Diphosphate in the cytosol. Glutamyl-tRNA synthetase (EC 6.1.1.17), encoded by BD17_RS16295.

Glycosphingolipid metabolism
- gibberellin A1(1-) + H2O => GA2 + D-Galactose in the cytosol. Beta-Galactosidase (EC 3.2.1.23), encoded by BD17_RS02335 or WP_000177914.1.

Arachidonic acid metabolism
- 5(S)-HPETE(1-) + 2 Reduced glutathione => 5(S)-HETE + Oxidized glutathione + H2O in the cytosol. Glutathione Peroxidase (EC 1.11.1.9), encoded by WP_001154187.1 or BD17_RS11680.

Histone phosphorylation
- Protein serine <=> [Protein]-D-serine in the cytosol. [Protein]-L-serine epimerase, encoded by WP_000201827.1 or BD17_RS25405.
- ATP + Protein histidine => ADP + H+ + Protein N-pros-phosphohistidine in the cytosol. ATP:protein-L-histidine N(pi)-phosphotransferase, encoded by WP_000095707.1 or BD17_RS15720 or BD17_RS20375.

Limonene and pinene degradation
- cis-2-Methyl-5-isopropylhexa-2,5-dienal + H2O + NAD+ <=> cis-2-Methyl-5-isopropylhexa-2,5-dienoic acid + 2 H+ + NADH in the cytosol. cis-2-Methyl-5-isopropylhexa-2,5-dienal dehydrogenase, encoded by WP_001289165.1 or BD17_RS22070 or WP_000799956.1.
- H2O + NAD+ + trans-2-Methyl-5-isopropylhexa-2,5-dienal <=> 2 H+ + NADH + trans-2-Methyl-5-isopropylhexa-2,5-dienoic acid in the cytosol. trans-2-Methyl-5-isopropylhexa-2,5-dienal dehydrogenase, encoded by WP_000799956.1 or WP_001289165.1 or BD17_RS22070.

D-Arginine and D-ornithine metabolism
- Ornithine <=> D-ornithinium(1+) in the cytosol. Ornithine racemase, encoded by BD17_RS23575 or BD17_RS15945.

Oxalate metabolism
- H+ + oxalate(2-) <=> CO2 + Formate in the cytosol. Oxalate carboxy-lyase, encoded by WP_000176278.1.

Cyanoamino acid metabolism
- (Z)-Phenylacetaldehyde oxime <=> Benzyl cyanide + H2O in the cytosol. (Z)-phenylacetaldehyde-oxime hydro-lyase, encoded by WP_001147329.1 or WP_000197840.1 or BD17_RS25750 or BD17_RS08825.

CoA catabolism
- H2O + pantetheine => cysteaminium + (R)-Pantothenate in the cytosol. (R)-Pantetheine Amidohydrolase (EC 3.5.1.92), encoded by BD17_RS11865 or WP_000368506.1.
- N-[(R)-pantothenoyl]-L-cysteinate + ATP <=> N-((R)-4-Phosphopantothenoyl)-L-cysteine + ADP + H+ in the cytosol. ATP:Pantothenate 4-Phosphotransferase (EC 2.7.1.33), encoded by BD17_RS27885.

Carbon fixation in photosynthetic organisms
- H2O + Sedoheptulose 1,7-bisphosphate => phosphate + Sedoheptulose 7-phosphate in the cytosol. Sedoheptulose 1,7-bisphosphate 1-phosphohydrolase, encoded by BD17_RS13855.

Isoquinoline alkaloid biosynthesis
- S-Adenosyl-L-methionine + Phospholipid olefinic fatty acid <=> S-Adenosyl-L-homocysteine + H+ + Phospholipid methylene fatty acid in the cytosol. S-Adenosyl-L-methionine:unsaturated-phospholipid methyltransferase, encoded by BD17_RS23630.
- H+ + 2 O2 + Tetrahydropalmatine => 2 Hydrogen peroxide + Palmatine in the cytosol. tetrahydropalmatine:oxygen oxidoreductase, encoded by WP_001295352.1.

Selenoamino acid metabolism
- ATP + H2O + Selenide => AMP + phosphate + Selenophosphate in the cytosol. Selenophosphate Synthase (EC 2.7.9.3), encoded by BD17_RS11965 or (WP_001297658.1 or WP_000362869.1).

Bile acid synthesis
- NAD+ + 5beta-cholestane-3alpha,7alpha,26-triol <=> H+ + NADH + 3alpha,7alpha-dihydroxy-5beta-cholestan-26-al in the cytosol. Alcohol Dehydrogenase Bile Acid Biosynthesis, encoded by BD17_RS02250 or BD17_RS27170 or WP_000737339.1 or BD17_RS25030 or BD17_RS10345 or BD17_RS09090 or WP_001345756.1.